Nucleotide metabolism - Polaribacter batillariae
KEGG pathway pbat01232
Organism: Polaribacter batillariae (Prokaryotes > Bacteria > Bacteroidota > Polaribacter)
The steps and any description are KEGG's general ones. This genome's genes are matched to them by orthology.
Class: Pathway map

Deoxyribonucleotide biosynthesis, ADP/GDP/CDP/UDP => dATP/dGTP/dCTP/dUTP (module M00053, complete in this genome)
1. ADP => dADP. dADP + Thioredoxin disulfide + H2O <=> Thioredoxin + ADP (R02017, EC 1.17.4.1). Catalysed by ribonucleoside-diphosphate reductase alpha chain: JL193_07625; ribonucleoside-diphosphate reductase beta chain: JL193_07620.
2. dADP <=> dATP. ATP + dADP <=> ADP + dATP (R01137, EC 2.7.4.6). Catalysed by nucleoside-diphosphate kinase: JL193_02610.
3. New starting compound: GDP => dGDP. dGDP + Thioredoxin disulfide + H2O <=> GDP + Thioredoxin (R02019, EC 1.17.4.1). Catalysed by ribonucleoside-diphosphate reductase alpha chain: JL193_07625; ribonucleoside-diphosphate reductase beta chain: JL193_07620.
4. dGDP <=> dGTP. ATP + dGDP <=> ADP + dGTP (R01857, EC 2.7.4.6). Catalysed by nucleoside-diphosphate kinase: JL193_02610.
5. New starting compound: CDP => dCDP. dCDP + Thioredoxin disulfide + H2O <=> Thioredoxin + CDP (R02024, EC 1.17.4.1). Catalysed by ribonucleoside-diphosphate reductase alpha chain: JL193_07625; ribonucleoside-diphosphate reductase beta chain: JL193_07620.
6. dCDP <=> dCTP. ATP + dCDP <=> ADP + dCTP (R02326, EC 2.7.4.6). Catalysed by nucleoside-diphosphate kinase: JL193_02610.
7. New starting compound: UDP <=> dUDP. dUDP + Thioredoxin disulfide + H2O <=> Thioredoxin + UDP (R02018, EC 1.17.4.1). Catalysed by ribonucleoside-diphosphate reductase alpha chain: JL193_07625; ribonucleoside-diphosphate reductase beta chain: JL193_07620.
8. dUDP <=> dUTP. ATP + dUDP <=> ADP + dUTP (R02331, EC 2.7.4.6). Catalysed by nucleoside-diphosphate kinase: JL193_02610.

Guanine ribonucleotide biosynthesis, IMP => GDP,GTP (module M00050, complete in this genome)
1. IMP => Xanthosine 5'-phosphate. IMP + NAD+ + H2O <=> Xanthosine 5'-phosphate + NADH + H+ (R01130, EC 1.1.1.205). Catalysed by IMP dehydrogenase: guaB (JL193_02485).
2. Xanthosine 5'-phosphate => GMP. ATP + Xanthosine 5'-phosphate + Ammonia <=> AMP + Diphosphate + GMP (R01230, EC 6.3.5.2). Catalysed by GMP synthase (glutamine-hydrolysing): guaA (JL193_14640). Alternatively: ATP + Xanthosine 5'-phosphate + L-Glutamine + H2O <=> AMP + Diphosphate + GMP + L-Glutamate (R01231, EC 6.3.5.2). Catalysed by GMP synthase (glutamine-hydrolysing): guaA.
3. GMP <=> GDP. ATP + GMP <=> ADP + GDP (R00332, EC 2.7.4.8). Catalysed by guanylate kinase: gmk (JL193_10820).
4. GDP <=> GTP. ATP + GDP <=> ADP + GTP (R00330, EC 2.7.4.6). Catalysed by nucleoside-diphosphate kinase: JL193_02610.

Pyrimidine ribonucleotide biosynthesis, UMP => UDP/UTP,CDP/CTP (module M00052, complete in this genome)
1. UMP <=> UDP. ATP + UMP <=> ADP + UDP (R00158, EC 2.7.4.22). Catalysed by uridylate kinase: JL193_07120.
2. UDP <=> UTP. ATP + UDP <=> ADP + UTP (R00156, EC 2.7.4.6). Catalysed by nucleoside-diphosphate kinase: JL193_02610.
3. UTP => CTP. ATP + UTP + Ammonia <=> ADP + Orthophosphate + CTP (R00571, EC 6.3.4.2). Catalysed by CTP synthase: JL193_03155. Alternatively: ATP + UTP + L-Glutamine + H2O <=> ADP + Orthophosphate + CTP + L-Glutamate (R00573, EC 6.3.4.2). Catalysed by CTP synthase: JL193_03155.
4. CTP <=> CDP. ATP + CDP <=> ADP + CTP (R00570, EC 2.7.4.6). Catalysed by nucleoside-diphosphate kinase: JL193_02610.

Adenine ribonucleotide biosynthesis, IMP => ADP,ATP (module M00049, complete in this genome)
1. IMP => N6-(1,2-Dicarboxyethyl)-AMP. GTP + IMP + L-Aspartate <=> GDP + Orthophosphate + N6-(1,2-Dicarboxyethyl)-AMP (R01135, EC 6.3.4.4). Catalysed by adenylosuccinate synthase: JL193_00700.
2. N6-(1,2-Dicarboxyethyl)-AMP => AMP. N6-(1,2-Dicarboxyethyl)-AMP <=> Fumarate + AMP (R01083, EC 4.3.2.2). Catalysed by adenylosuccinate lyase: purB (JL193_02215).
3. AMP <=> ADP. ATP + AMP <=> 2 ADP (R00127, EC 2.7.4.3). Catalysed by adenylate kinase: JL193_04870.
4. ADP <=> ATP. ATP + NDP <=> ADP + Nucleoside triphosphate (R00331, EC 2.7.4.6). Catalysed by nucleoside-diphosphate kinase: JL193_02610.

Pyrimidine deoxyribonucleotide biosynthesis, UDP => dTTP (module M00938, partly present)
1. UDP <=> dUDP. Reaction R02018 (JL193_07625, JL193_07620), as in step 7 of module M00053.
2. dUDP <=> dUTP. Reaction R02331 (JL193_02610), as in step 8 of module M00053.
3. dUTP => dUMP. dUTP + H2O <=> dUMP + Diphosphate (R02100, EC 3.6.1.23). Catalysed by dUTP diphosphatase: dut (JL193_09265).
4. dUMP => dTMP. dUMP + 5,10-Methylenetetrahydrofolate <=> Dihydrofolate + dTMP (R02101, EC 2.1.1.45). Catalysed by thymidylate synthase: JL193_12155.
5. dTMP => dTDP. Reaction R02094. No gene is listed for this step.
6. dTDP <=> dTTP. ATP + dTDP <=> ADP + dTTP (R02093, EC 2.7.4.6). Catalysed by nucleoside-diphosphate kinase: JL193_02610.

Further reactions
- Inosine <=> Hypoxanthine. Inosine + Orthophosphate <=> Hypoxanthine + alpha-D-Ribose 1-phosphate (R01863, EC 2.4.2.1). Catalysed by purine-nucleoside phosphorylase: JL193_06055.
- Guanosine <=> Guanine. Guanosine + Orthophosphate <=> Guanine + alpha-D-Ribose 1-phosphate (R02147, EC 2.4.2.1). Catalysed by purine-nucleoside phosphorylase: JL193_06055.
- Adenine => Hypoxanthine. Adenine + H2O <=> Hypoxanthine + Ammonia (R01244, EC 3.5.4.2). Catalysed by adenine deaminase: ade (JL193_06370).
- dGTP => Deoxyguanosine. dGTP + H2O <=> Deoxyguanosine + Triphosphate (R01856, EC 3.1.5.1). Catalysed by dGTPase: JL193_07845.
- Deoxyguanosine <=> Guanine. Deoxyguanosine + Orthophosphate <=> Guanine + 2-Deoxy-D-ribose 1-phosphate (R01969, EC 2.4.2.1). Catalysed by purine-nucleoside phosphorylase: JL193_06055.
- dGMP <=> dGDP. ATP + dGMP <=> ADP + dGDP (R02090, EC 2.7.4.8). Catalysed by guanylate kinase: gmk.
- Uracil => UMP. UMP + Diphosphate <=> Uracil + 5-Phospho-alpha-D-ribose 1-diphosphate (R00966, EC 2.4.2.9). Catalysed by uracil phosphoribosyltransferase: upp (JL193_10800); pyrimidine operon attenuation protein / uracil phosphoribosyltransferase: JL193_00520, pyrR (JL193_13580).
- Uridine => UMP. ATP + Uridine <=> ADP + UMP (R00964, EC 2.7.1.48). Catalysed by uridine kinase: udk (JL193_04655).
- Uridine => UMP. GTP + Uridine <=> GDP + UMP (R00968, EC 2.7.1.48). Catalysed by uridine kinase: udk.
- Uridine <=> Uracil. Uridine + Orthophosphate <=> Uracil + alpha-D-Ribose 1-phosphate (R01876, EC 2.4.2.3). Catalysed by uridine phosphorylase: JL193_02450.
- Cytidine => CMP. ATP + Cytidine <=> ADP + CMP (R00513, EC 2.7.1.48). Catalysed by uridine kinase: udk.
- CMP <=> CDP. ATP + CMP <=> ADP + CDP (R00512, EC 2.7.4.25). Catalysed by CMP/dCMP kinase: JL193_04805.
- Cytidine => CMP. GTP + Cytidine <=> GDP + CMP (R00517, EC 2.7.1.48). Catalysed by uridine kinase: udk.
- Cytidine => Uridine. Cytidine + H2O <=> Uridine + Ammonia (R01878, EC 3.5.4.5). Catalysed by cytidine deaminase: cdd (JL193_14625).
- dCMP => dUMP. dCMP + H2O <=> dUMP + Ammonia (R01663, EC 3.5.4.12). Catalysed by dCMP deaminase: JL193_08450.
- Deoxyuridine => dUMP. ATP + Deoxyuridine <=> ADP + dUMP (R02099, EC 2.7.1.21). Catalysed by thymidine kinase: JL193_07045.
- Deoxycytidine => dCMP. ATP + Deoxycytidine <=> ADP + dCMP (R01666, EC 2.7.1.74). Catalysed by deoxyadenosine/deoxycytidine kinase: JL193_07005.
- dCMP <=> dCDP. ATP + dCMP <=> ADP + dCDP (R01665, EC 2.7.4.25). Catalysed by CMP/dCMP kinase: JL193_04805.
- Deoxycytidine => Deoxyuridine. Deoxycytidine + H2O <=> Deoxyuridine + Ammonia (R02485, EC 3.5.4.5). Catalysed by cytidine deaminase: cdd.
- Thymidine => dTMP. ATP + Thymidine <=> ADP + dTMP (R01567, EC 2.7.1.21). Catalysed by thymidine kinase: JL193_07045.
- dTTP => dTMP. dTTP + H2O <=> dTMP + Diphosphate (R11323, EC 3.6.1.-). Catalysed by nucleoside triphosphate pyrophosphatase: maf (JL193_00545).
- Adenosine <=> Adenine. Adenosine + Orthophosphate <=> Adenine + alpha-D-Ribose 1-phosphate (R01561, EC 2.4.2.1). Catalysed by purine-nucleoside phosphorylase: JL193_06055.
- Xanthosine <=> Xanthine. Xanthosine + Orthophosphate <=> Xanthine + alpha-D-Ribose 1-phosphate (R02297, EC 2.4.2.1). Catalysed by purine-nucleoside phosphorylase: JL193_06055.
- UTP => UMP. UTP + H2O <=> UMP + Diphosphate (R00662, EC 3.6.1.-). Catalysed by nucleoside triphosphate pyrophosphatase: maf.
- CTP => CMP. CTP + H2O <=> CMP + Diphosphate (R00515, EC 3.6.1.-). Catalysed by nucleoside triphosphate pyrophosphatase: maf.
- XTP => Xanthosine 5'-phosphate. XTP + H2O <=> Xanthosine 5'-phosphate + Diphosphate (R02720, EC 3.6.1.66). Catalysed by XTP/dITP diphosphohydrolase: JL193_00185.
- dIDP <=> dITP. ATP + dIDP <=> ADP + dITP (R03530, EC 2.7.4.6). Catalysed by nucleoside-diphosphate kinase: JL193_02610.
- dITP => 2'-Deoxyinosine 5'-phosphate. dITP + H2O <=> 2'-Deoxyinosine 5'-phosphate + Diphosphate (R03531, EC 3.6.1.66). Catalysed by XTP/dITP diphosphohydrolase: JL193_00185.
- Deoxyinosine <=> Hypoxanthine. Deoxyinosine + Orthophosphate <=> Hypoxanthine + 2-Deoxy-D-ribose 1-phosphate (R02748, EC 2.4.2.1). Catalysed by purine-nucleoside phosphorylase: JL193_06055.
- IDP <=> ITP. ATP + IDP <=> ADP + ITP (R00722, EC 2.7.4.6). Catalysed by nucleoside-diphosphate kinase: JL193_02610.
- dAMP <=> dADP. ATP + dAMP <=> ADP + dADP (R01547, EC 2.7.4.3). Catalysed by adenylate kinase: JL193_04870.
- Deoxyadenosine => dAMP. ATP + Deoxyadenosine <=> ADP + dAMP (R02089, EC 2.7.1.76). Catalysed by deoxyadenosine/deoxycytidine kinase: JL193_07005.
- Deoxyadenosine <=> Adenine. Deoxyadenosine + Orthophosphate <=> Adenine + 2-Deoxy-D-ribose 1-phosphate (R02557, EC 2.4.2.1). Catalysed by purine-nucleoside phosphorylase: JL193_06055.

Modules complete in this genome
- Adenine ribonucleotide biosynthesis, IMP => ADP,ATP (M00049)
- Guanine ribonucleotide biosynthesis, IMP => GDP,GTP (M00050)
- Pyrimidine ribonucleotide biosynthesis, UMP => UDP/UTP,CDP/CTP (M00052)
- Deoxyribonucleotide biosynthesis, ADP/GDP/CDP/UDP => dATP/dGTP/dCTP/dUTP (M00053)
